Squalene and cholesterol synthesis in Escherichia coli KTE119
Subsystem of AGORA2 Escherichia coli KTE119, a genome-scale metabolic model of Escherichia coli KTE119, version 2.01. It holds 4 reactions and 6 genes.

reaction | equation | compartment | EC | gene rule | PMID
DPMVDc: Diphosphomevalonate Decarboxylase, Cytosol | (R)-5-Diphosphomevalonate + ATP → ADP + Carbon dioxide + Isopentenyl diphosphate + hydrogenphosphate | cytosol | - | WP_000137657.1 | -
IPDDI: Isopentenyl-Diphosphate D-Isomerase | Isopentenyl diphosphate ⇌ Dimethylallyl diphosphate | cytosol | 5.3.3.2 | WP_001192790.1 or A1Y7_RS07045 | -
FDPDPL: (2E,6E)-farnesyl-diphosphate diphosphate-lyase(alpha-farnesene-forming) | Farnesyl diphosphate ⇌ alpha-Farnesene + Diphosphate | cytosol | - | WP_000918470.1 or A1Y7_RS09875 | -
MEVK1c: Mevalonate Kinase (ATP) Cytosol | ATP + (R)-mevalonate → (R)-5-phosphonatomevalonate(3-) + ADP + proton | cytosol | - | WP_001219321.1 | -

Genes: WP_000137657.1, WP_000918470.1, A1Y7_RS09875, WP_001192790.1, A1Y7_RS07045, WP_001219321.1